Pathway: Chlorocyclohexane and chlorobenzene degradation - Stutzerimonas stutzeri DSM 10701
KEGG pathway psj00361
Organism: Stutzerimonas stutzeri DSM 10701 (Prokaryotes > Bacteria > other Gammaproteobacteria > Stutzerimonas)
Genes are placed on KEGG's reference pathway by orthology. The organism may not use every step.
Class: Metabolism > Xenobiotics biodegradation and metabolism

## Reactions
* 4-Chlorocatechol => 3-Chloro-cis,cis-muconate. 4-Chlorocatechol + Oxygen <=> 3-Chloro-cis,cis-muconate (R04258, EC 1.13.11.1). Catalysed by catechol 1,2-dioxygenase: PSJM300_08900.
* 3-Chloro-cis,cis-muconate => Protoanemonin. 3-Chloro-cis,cis-muconate <=> Protoanemonin + Hydrochloric acid + CO2 (R05390, EC 5.5.1.1). Catalysed by muconate cycloisomerase: PSJM300_08890.
* Tetrachlorocatechol => Tetrachloro-cis,cis-muconate. Tetrachlorocatechol + Oxygen <=> Tetrachloro-cis,cis-muconate (R09134, EC 1.13.11.1). Catalysed by catechol 1,2-dioxygenase: PSJM300_08900.
